Starch and sucrose metabolism in Peptostreptococcus stomatis DSM 17678
Subsystem of Peptostreptococcus_stomatis_DSM_17678 (TobyL98/RP2_gutFBA), a genome-scale metabolic model of Peptostreptococcus stomatis DSM 17678. It holds 10 reactions and 5 genes.

reaction | equation | compartment | EC | gene rule | PMID
Amylomaltase (maltotriose) | Maltose + maltotriose → D-glucose + Maltotetraose | cytosol | 2.4.1.25 | g.2602.peg.130 | -
Maltose phosphorylase | phosphate + Maltose ⇌ D-glucose + beta D-Glucose 1-phosphate | cytosol | - | g.2602.peg.1569 and g.2602.peg.1569 | -
alpha,alpha-Trehalose:orthophosphate beta-D-glucosyltransferase | phosphate + Trehalose ⇌ D-glucose + beta D-Glucose 1-phosphate | cytosol | - | g.2602.peg.1569 and g.2602.peg.1569 | -
Amylomaltase (maltotetraose) | Maltose + Maltotetraose → D-glucose + maltopentaose | cytosol | 2.4.1.25 | g.2602.peg.130 | -
Amylomaltase (maltopentaose) | Maltose + maltopentaose → D-glucose + Maltohexaose | cytosol | 2.4.1.25 | g.2602.peg.130 | -
Amylomaltase (maltohexaose) | Maltose + Maltohexaose → D-glucose + maltoheptaose | cytosol | 2.4.1.25 | g.2602.peg.130 | -
glycogen synthase (ADPGlc) | ADP alpha-D-glucoside(2-) → H+ + ADP + Glycogen | cytosol | 2.4.1.21 | g.2602.peg.531 | -
glycogen phosphorylase | phosphate + Glycogen → D-Glucose 1-phosphate | cytosol | - | g.2602.peg.873 | -
3 phospho D glyceroyl phosphate alpha D glucose 1 phosphate 6 phosphotransferase | 3 H+ + 3-Phospho-D-glyceroyl phosphate + D-Glucose 1-phosphate ⇌ 3-Phospho-D-glycerate + D-Glucose 1,6-bisphosphate | cytosol | - | g.2602.peg.481 | -
maltose-6-phosphate hydrolase | H2O + Maltose 6-phosphate → D-glucose + D-Glucose 6-phosphate | cytosol | - | - | -

Genes: g.2602.peg.130, g.2602.peg.481, g.2602.peg.873, g.2602.peg.531, g.2602.peg.1569